1512.95 (emmamglass/ProbioticsAndWomensHealth): Purine metabolism
Organism: [Clostridium] symbiosum
82 reactions and 128 genes.
The model file names no subsystems; reactions are grouped by the subsystem or pathway that their identifiers have in BiGG, VMH, KEGG or MetaCyc, so a group may be only a fragment of its pathway.
The model names genes by KEGG entries, such as msl:Msil_1887. These are probably homologs, not this organism's own genes.

1. Adenylate Cyclase, Nucleus (rxn35429_c), EC 4.6.1.1
   ATP => PPi + cAMP + H+  (cytosol)
   Genes: msl:Msil_1887 or brc:BCCGELA001_31980 or arp:NIES39_A07050 or rga:RGR602_CH00817 or rhl:LPU83_pLPU83d0820 or lst:LSS_10438 or ter:Tery_3412 or pser:ABRG53_f005 or arp:NIES39_E02730 or reu:Reut_C6414 or bof:FQV39_14950 or dwd:DSCW_13720 or lfs:HFV01_24045 or emx:FKV68_12530 or mets:DK389_24730 or lbo:LBWT_16550 or cap:CLDAP_05270 or dba:Dbac_0632 or csh:Closa_2371 or lep:Lepto7376_4199 or aba:Acid345_2395 or lmay:DPV73_03925

2. Adenosine 3',5'-Phosphate 5'-Nucleotidohydrolase, Nucleus (rxn35432_c), EC 3.1.4.17, 3.1.4.53
   H2O + cAMP => AMP + H+  (cytosol)
   Genes: fsy:FsymDg_3445 or ccoh:SAMEA4530647_0482 or hae:halTADL_2850 or hao:PCC7418_2653

3. Guanylate Cyclase, Nucleus (rxn35443_c), EC 4.6.1.1, 4.6.1.2
   GTP => cGMP + PPi + H+  (cytosol)
   Genes: msl:Msil_1887 or brc:BCCGELA001_31980 or arp:NIES39_A07050 or rga:RGR602_CH00817 or rhl:LPU83_pLPU83d0820 or lst:LSS_10438 or ter:Tery_3412 or pser:ABRG53_f005 or arp:NIES39_E02730 or reu:Reut_C6414 or bof:FQV39_14950 or dwd:DSCW_13720 or lfs:HFV01_24045 or emx:FKV68_12530 or mets:DK389_24730 or lbo:LBWT_16550 or cap:CLDAP_05270 or dba:Dbac_0632 or csh:Closa_2371 or lep:Lepto7376_4199 or aba:Acid345_2395 or lmay:DPV73_03925

4. Allantoinase (rxn19141_c), EC 3.5.2.5
   (S)-(+)-allantoin + H2O => Allantoate + H+  (cytosol)
   Genes: aco:Amico_1834 or bprs:CK3_06290

5. Allantoate deiminase (rxn33359_c), EC 3.5.3.9
   H2O + 2 H+ + Allantoate <=> Ureidoglycine + CO2 + NH3  (cytosol)
   Genes: str:Sterm_2168 or afn:Acfer_1369 or tfr:BR63_00165 or pfq:QQ39_12415

6. 3.6.4.9-RXN (rxn38233_c), EC 3.6.1.15, 3.6.1.3, 3.6.1.5
   H2O + ATP => ADP + Phosphate + H+  (cytosol)
   Genes: ddf:DEFDS_0301 or sbr:SY1_03580 or tim:GMBLW1_08140 or paln:B0W48_19440 or kur:ASO14_290 or aaxa:NCTC10138_00241 or cki:Calkr_2296 or grs:C7S20_02875 or rub:GBA63_18945 or arf:AR1Y2_0359 or saf:SULAZ_1426 or arf:AR1Y2_1817 or mana:MAMMFC1_02834 or cce:Ccel_0746 or lacy:A4V08_01875

7. (S)(+)-Allantoin racemase (rxn02761_c), EC 5.1.99.3
   Allantoin <=> (R)-Allantoin  (cytosol)
   Genes: aco:Amico_1833

8. Adp-Ribose Pyrophosphatase (rxn28560_c), EC 3.6.1.-, 3.6.1.13, 3.6.1.21
   ADPribose + H2O => AMP + 2 H+ + ribose-5-phosphate  (cytosol)
   Genes: csh:Closa_3614

9. Gtp Diphosphokinase (rxn33193_c), EC 2.7.6.5
   ATP + GTP <=> Guanosine 5'-triphosphate,3'-diphosphate + AMP + 2 H+  (cytosol)
   Genes: cbol:CGC65_24730 or cbol:CGC65_28510 or cso:CLS_17040 or cso:CLS_19250 or cso:CLS_13040

10. Guanosine-5'-Triphosphate,3'-Diphosphate Pyrophosphatase (rxn33412_c), EC 3.6.1.11, 3.6.1.40
   H2O + Guanosine 5'-triphosphate,3'-diphosphate => Guanosine 3',5'-bis(diphosphate) + Phosphate + H+  (cytosol)
   Genes: cso:CLS_08240 or tav:G4V39_10830

11. Guanosine-3',5'-bis(diphosphate) 3'-pyrophosphohydrolase (rxn33062_c), EC 3.1.7.2
   H2O + Guanosine 3',5'-bis(diphosphate) => PPi + GDP  (cytosol)
   Genes: cbol:CGC65_28510 or cso:CLS_17040

12. 5'-Nucleotidase (rxn31973_c), EC 3.1.3.5
   H2O + AMP => Adenosine + Phosphate  (cytosol)
   Genes: bana:BARAN1_0251 or pswu:SY83_03090 or mln:A9174_09780 or gpa:GPA_27650 or csh:Closa_3590

13. N-Ribosyladenine Ribohydrolase (rxn37586_c), EC 3.2.2.1, 3.2.2.7
   H2O + Adenosine <=> Adenine + beta-D-Ribofuranose  (cytosol)
   Genes: cso:CLS_13130 or mrb:Mrub_0201

14. ADENPRIBOSYLTRAN-RXN (rxn38024_c), EC 2.4.2.7, 2.4.2.8
   Adenine + PRPP => PPi + AMP + H+  (cytosol)
   Genes: lacy:A4V08_15380 or bprs:CK3_34760 or syf:Synpcc7942_2454 or carg:RSJ17_19175 or cso:CLS_17020

15. Adenine aminohydrolase (rxn00926_c), EC 3.5.4.2
   H2O + H+ + Adenine <=> NH3 + HYXN  (cytosol)
   Genes: bcn:Bcen_0541 or cso:CLS_27960

16. Hypoxanthine:Nad+ Oxidoreductase (rxn32917_c), EC 1.17.1.4
   HYXN + H2O + NAD <=> NADH + H+ + XAN  (cytosol)
   Genes: amo:Anamo_1434 or ahy:AHML_12125

17. Xanthine Dehydrogenase (rxn31779_c), EC 1.1.1.204, 1.17.1.4
   XAN + H2O + NAD <=> Urate + NADH + H+  (cytosol)
   Genes: amo:Anamo_1434 or ahy:AHML_12125

18. Urate,Nadh:Oxygen Oxidoreductase (5-Hydroxyisourate Forming) (rxn16356_c), EC 1.14.13.113
   NADH + O2 + H+ + Urate => 5-Hydroxyisourate + H2O + NAD  (cytosol)
   Genes: kgy:EHF36_08190

19. Xmp:Pyrophosphate Phosphoribosyltransferase (rxn33365_c), EC 2.4.2.22, 2.4.2.8
   PRPP + XAN => PPi + H+ + XMP  (cytosol)
   Genes: cso:CLS_13090 or lacy:A4V08_15380

20. Gmp Synthetase (rxn27919_c), EC 6.3.4.1, 6.3.5.2
   XMP + ATP + NH3 => AMP + GMP + PPi + 3 H+  (cytosol)
   Genes: chv:CHELV3228_0390 or cbut:ATN24_03210 or csci:HDCHBGLK_01950

21. Guanylate Kinase (rxn32176_c), EC 2.7.4.8
   ATP + H+ + GMP <=> GDP + ADP  (cytosol)
   Genes: cso:CLS_02270 or aac:Aaci_0066 or cso:CLS_26860

22. 5'-AMP nucleotidase (rxn30908_c), EC 3.1.3.5
   H2O + GMP <=> Guanosine + Phosphate  (cytosol)
   Genes: bana:BARAN1_0251 or pswu:SY83_03090 or mln:A9174_09780 or gpa:GPA_27650 or csh:Closa_3590

23. Guanosine ribohydrolase (rxn15229_c), EC 3.2.2.1
   H2O + Guanosine <=> Guanine + beta-D-Ribofuranose  (cytosol)
   Genes: cso:CLS_13130 or mrb:Mrub_0201

24. Diphosphate 5-Phospho-Alpha-D-Ribosyltransferase (rxn32386_c), EC 2.4.2.22, 2.4.2.7, 2.4.2.8
   Guanine + PRPP => PPi + H+ + GMP  (cytosol)
   Genes: cso:CLS_13090 or lacy:A4V08_15380 or bprs:CK3_34760 or syf:Synpcc7942_2454 or carg:RSJ17_19175 or cso:CLS_17020

25. Deoxyguanosine:orthophosphate ribosyltransferase (rxn01446_c), EC 2.4.2.1, 2.4.2.4
   Guanine + deoxyribose-1-phosphate => Phosphate + Deoxyguanosine  (cytosol)
   Genes: cso:CLS_28020 or olo:ADJ70_08330

26. dGTP triphosphohydrolase (rxn01352_c), EC 3.1.5.1
   dGTP + H2O <=> Deoxyguanosine + H+ + Triphosphate  (cytosol)
   Genes: cso:CLS_28460

27. Purine Nucleoside Phosphorylase (rxn30189_c), EC 2.4.2.1, 2.4.2.15
   Guanine + Ribose 1-phosphate => Phosphate + Guanosine  (cytosol)
   Genes: cso:CLS_28020 or olo:ADJ70_08330

28. Inosinase (rxn37600_c), EC 3.2.2.1, 3.2.2.2
   H2O + Inosine <=> HYXN + beta-D-Ribofuranose  (cytosol)
   Genes: cso:CLS_13130 or mrb:Mrub_0201

29. Hypoxanthine Phosphoribosyltransferase (rxn32969_c), EC 2.4.2.8
   PRPP + HYXN => PPi + H+ + IMP  (cytosol)
   Genes: lacy:A4V08_15380

30. 5'-AMP nucleotidase (rxn30907_c), EC 3.1.3.5, 3.1.3.99
   IMP + H2O <=> Inosine + Phosphate  (cytosol)
   Genes: bana:BARAN1_0251 or pswu:SY83_03090 or mln:A9174_09780 or gpa:GPA_27650 or csh:Closa_3590

31. IMP dehydrogenase (rxn27944_c), EC 1.1.1.205
   H2O + NAD + IMP <=> NADH + H+ + XMP  (cytosol)
   Genes: mka:MK1600 or lacy:A4V08_10805 or dun:FDZ78_11350 or bun:Bun01g_01770 or cso:CLS_17210

32. GMP synthase (rxn38134_c), EC 6.3.5.2
   H2O + ATP + L-Glutamine + XMP => PPi + AMP + L-Glutamate + 3 H+ + GMP  (cytosol)
   Genes: chv:CHELV3228_0390 or cbut:ATN24_03210 or csci:HDCHBGLK_01950

33. Xanthosine 5'-Phosphate Phosphohydrolase (rxn33762_c), EC 3.1.3.5
   H2O + XMP => Xanthosine + Phosphate  (cytosol)
   Genes: bana:BARAN1_0251 or pswu:SY83_03090 or mln:A9174_09780 or gpa:GPA_27650 or csh:Closa_3590

34. RXN0-363 (rxn32246_c), EC 3.2.2.1, 3.2.2.8
   H2O + Xanthosine <=> D-Ribose + XAN  (cytosol)
   Genes: cso:CLS_13130 or mrb:Mrub_0201

35. Xanthosine:Orthophosphate Ribosyltransferase (rxn33382_c), EC 2.4.2.-, 2.4.2.1
   XAN + Ribose 1-phosphate => Phosphate + Xanthosine  (cytosol)
   Genes: cso:CLS_28020 or olo:ADJ70_08330

36. ADENYLOSUCCINATE-SYNTHASE-RXN (rxn27686_c), EC 6.3.4.4
   GTP + L-Aspartate + IMP => Phosphate + GDP + 2 H+ + Adenylosuccinate  (cytosol)
   Genes: cso:CLS_20790

37. 6-N-(1,2-dicarboxyethyl)AMP AMP-lyase (rxn27708_c), EC 4.3.2.2
   Adenylosuccinate <=> AMP + Fumarate  (cytosol)
   Genes: cso:CLS_20760

38. 6-N-(1,2-Dicarboxyethyl)Amp Amp-Lyase (rxn35698_c), EC 4.3.2.2
   SAICAR <=> Fumarate + AICAR  (cytosol)
   Genes: cso:CLS_20760

39. 10-Formyltetrahydrofolate:5'-phosphoribosyl-5-amino-4- (rxn27692_c), EC 2.1.2.3
   AICAR + 10-Formyltetrahydrofolate <=> FAICAR + Tetrahydrofolate  (cytosol)
   Genes: bprm:CL3_11080

40. Phosphoribosylglycinamide Formyltransferase (rxn32750_c), EC 2.1.2.2
   10-Formyltetrahydrofolate + GAR <=> H+ + Tetrahydrofolate + N-Formyl-GAR  (cytosol)
   Genes: cso:CLS_19470

41. Phosphoribosylformylglycinamidine Synthase (rxn32174_c), EC 6.3.5.3
   H2O + ATP + L-Glutamine + N-Formyl-GAR => 5'-Phosphoribosylformylglycinamidine + ADP + Phosphate + L-Glutamate + H+  (cytosol)
   Genes: hco:LOKO_01542 or cso:CLS_22950

42. Phosphoribosylformylglycinamidine Cyclo-Ligase (rxn32851_c), EC 6.3.3.1
   ATP + 5'-Phosphoribosylformylglycinamidine <=> AIR + ADP + Phosphate + H+  (cytosol)
   Genes: erm:EYR00_11420 or clt:CM240_2724 or cbol:CGC65_19325

43. IMP 1,2-hydrolase (decyclizing) (rxn30710_c), EC 2.1.2.3, 3.5.4.10
   FAICAR => H2O + IMP  (cytosol)
   Genes: bprm:CL3_11080 or rgn:RGna_14235

44. Inosine:Phosphate Alpha-D-Ribosyltransferase (rxn01358_c), EC 2.4.2.1, 2.4.2.15
   HYXN + Ribose 1-phosphate => Phosphate + Inosine  (cytosol)
   Genes: cso:CLS_28020 or olo:ADJ70_08330

45. Deoxyinosine:orthophosphate ribosyltransferase (rxn01985_c), EC 2.4.2.1, 2.4.2.4
   HYXN + deoxyribose-1-phosphate => Deoxyinosine + Phosphate  (cytosol)
   Genes: cso:CLS_28020 or olo:ADJ70_08330

46. Purine Nucleoside Phosphorylase (rxn30188_c), EC 2.4.2.1
   Phosphate + Adenosine <=> Adenine + Ribose 1-phosphate  (cytosol)
   Genes: cso:CLS_28020 or olo:ADJ70_08330

47. Deoxyadenosine:orthophosphate ribosyltransferase (rxn01859_c), EC 2.4.2.1
   Adenine + deoxyribose-1-phosphate => Phosphate + Deoxyadenosine  (cytosol)
   Genes: cso:CLS_28020 or olo:ADJ70_08330

48. 2'-Deoxyadenosine 5'-monophosphate phosphohydrolase (rxn33474_c), EC 3.1.3.5
   dAMP + H2O => Deoxyadenosine + Phosphate  (cytosol)
   Genes: bana:BARAN1_0251 or pswu:SY83_03090 or mln:A9174_09780 or gpa:GPA_27650 or csh:Closa_3590

49. Sulfate Adenylyltransferase (rxn33490_c), EC 2.7.7.4
   PPi + APS => Sulfate + ATP  (cytosol)
   Genes: noa:BKM31_10935 or brq:CIT40_27720 or brk:CWS35_01960 or pmob:HG718_01310 or ksc:CD178_02331 or cfm:BJL90_12025 or ttm:Tthe_1587

50. Adenylylsulfate Kinase (rxn27688_c), EC 2.7.1.25
   ATP + APS <=> ADP + 3-phosphoadenylylsulfate + H+  (cytosol)
   Genes: noa:BKM31_10935 or brq:CIT40_27720 or brk:CWS35_01960 or pmob:HG718_01310 or ksc:CD178_02331 or cfm:BJL90_12025

51. 1-(5'-Phosphoribosyl)-5-Amino-4-Imidazolecarboxamide:Pyrophosphate Phosphoribosyltransferase (rxn03039_c), EC 2.4.2.7
   5-Amino-4-imidazolecarboxyamide + PRPP => AICAR + PPi + H+  (cytosol)
   Genes: bprs:CK3_34760 or syf:Synpcc7942_2454 or carg:RSJ17_19175 or cso:CLS_17020

52. Phosphoribosylaminoimidazole-Succinocarboxamide Synthetase (rxn37546_c), EC 6.3.2.6
   5'-Phosphoribosyl-4-carboxy-5-aminoimidazole + ATP + L-Aspartate => SAICAR + ADP + Phosphate + 2 H+  (cytosol)
   Genes: mik:FOE78_19025 or cbol:CGC65_13335

53. Glutamine Ribosylpyrophosphate 5-Phosphate Amidotransferase (rxn28100_c), EC 2.4.2.14
   H2O + L-Glutamine + PRPP => 5-Phosphoribosylamine + PPi + L-Glutamate + H+  (cytosol)
   Genes: cso:CLS_04010 or bpro:PMF13cell1_01493

54. Phosphoribosylglycinamide Synthetase (rxn27916_c), EC 6.3.4.13
   ATP + Glycine + 5-Phosphoribosylamine => ADP + Phosphate + H+ + GAR  (cytosol)
   Genes: cso:CLS_19480

55. 2',3'-Cyclic GMP 3'-nucleotidohydrolase (rxn19339_c), EC 3.1.4.16
   2',3'-Cyclic GMP + H2O <=> Gp + H+  (cytosol)
   Genes: ova:OBV_40530 or pswu:SY83_03090

56. 3'-nucleotidase (GMP) (rxn17765_c), EC 3.1.3.6
   H2O + Gp => Phosphate + Guanosine  (cytosol)
   Genes: ova:OBV_40530 or pswu:SY83_03090

57. 2',3'-Cyclic AMP 3'-nucleotidohydrolase (rxn19338_c), EC 3.1.4.16
   2',3'-Cyclic AMP + H2O <=> 3'-AMP + H+  (cytosol)
   Genes: ova:OBV_40530 or pswu:SY83_03090

58. 3'-Adenosine monophosphate phosphohydrolase (rxn17763_c), EC 3.1.3.6
   H2O + 3'-AMP => Phosphate + Adenosine  (cytosol)
   Genes: ova:OBV_40530 or pswu:SY83_03090

59. P1,P4-Bis(5'-nucleosyl)-tetraphosphate nucleotidohydrolase (rxn02020_c), EC 3.6.1.17
   XppppX + H2O => XTP + H+ + XMP  (cytosol)
   Genes: tth:TT_C1859 or ccel:CCDG5_0433

60. XTP pyrophosphohydrolase (rxn01962_c), EC 3.6.1.-, 3.6.1.19, 3.6.1.66
   XTP + H2O => PPi + 2 H+ + XMP  (cytosol)
   Genes: pbq:C3V37_07720 or cso:CLS_03150

61. Bis(5'-Nucleosyl)-Tetraphosphatase (Asymmetrical) (rxn32324_c), EC 3.6.1.17
   GppppG + H2O => GTP + H+ + GMP  (cytosol)
   Genes: tth:TT_C1859 or ccel:CCDG5_0433

62. (S)-Ureidoglycolate:NADP+ oxidoreductase (rxn02103_c), EC 1.1.1.154
   Ureidoglycolate + NADP <=> Oxalurate + NADPH + H+  (cytosol)
   Genes: halu:HUG12_04625

63. (S)-Ureidoglycolate:NAD+ oxidoreductase (rxn02102_c), EC 1.1.1.154, 1.1.1.350
   NAD + Ureidoglycolate <=> Oxalurate + NADH + H+  (cytosol)
   Genes: halu:HUG12_04625

64. 2'-Deoxyinosine-5'-triphosphate pyrophosphohydrolase (rxn02518_c), EC 3.6.1.-, 3.6.1.19
   dITP + H2O => dIMP + PPi + 2 H+  (cytosol)
   Genes: pbq:C3V37_07720 or cso:CLS_03150

65. GTP diphosphohydrolase (diphosphate-forming) (rxn33568_c), EC 3.6.1.19, 3.6.1.8
   H2O + GTP => PPi + 2 H+ + GMP  (cytosol)
   Genes: pbq:C3V37_07720 or arf:AR1Y2_0359 or cso:CLS_03150

66. Inosine 5'-triphosphate pyrophosphohydrolase (rxn32148_c), EC 3.6.1.-, 3.6.1.19, 3.6.1.8
   H2O + ITP => PPi + 2 H+ + IMP  (cytosol)
   Genes: pbq:C3V37_07720 or arf:AR1Y2_0359 or cso:CLS_03150

67. APS:ATP adenylyltransferase (rxn35431_c), EC 2.7.7.53
   ATP + APS => Sulfate + H+ + AppppA  (cytosol)
   Genes: cbe:Cbei_4080 or tprf:A3L09_02280

68. P1,P4-Bis(5'-Adenosyl)-Tetraphosphate Adenylohydrolase (rxn00133_c), EC 3.6.1.17, 3.6.1.61
   AppppA + H2O <=> ATP + AMP + H+  (cytosol)
   Genes: tth:TT_C1859 or ccel:CCDG5_0433

69. ADP:ATP adenylyltransferase (rxn35428_c), EC 2.7.7.53
   ATP + ADP => Phosphate + H+ + AppppA  (cytosol)
   Genes: cbe:Cbei_4080 or tprf:A3L09_02280

70. GTP:pyruvate 2-O-phosphotransferase (rxn35442_c), EC 2.7.1.40
   GDP + Phosphoenolpyruvate + H+ <=> Pyruvate + GTP  (cytosol)
   Genes: cso:CLS_04310

71. dATP:pyruvate O2-phosphotransferase (rxn35430_c), EC 2.7.1.40
   Phosphoenolpyruvate + H+ + dGDP <=> Pyruvate + dGTP  (cytosol)
   Genes: cso:CLS_04310

72. dATP:pyruvate 2-O-phosphotransferase (rxn35439_c), EC 2.7.1.40
   dADP + Phosphoenolpyruvate + H+ <=> dATP + Pyruvate  (cytosol)
   Genes: cso:CLS_04310

73. 2'-Deoxyguanosine 5'-triphosphate diphosphohydrolase (rxn32974_c), EC 3.6.1.-, 3.6.1.19
   H2O + dGTP => PPi + 2 H+ + dGMP  (cytosol)
   Genes: pbq:C3V37_07720 or cso:CLS_03150

74. Dgmp Phosphotransferase (rxn32939_c), EC 2.7.4.12, 2.7.4.8
   dGMP + ATP + H+ <=> dGDP + ADP  (cytosol)
   Genes: cso:CLS_02270 or aac:Aaci_0066 or cso:CLS_26860

75. 2'-Deoxyguanosine 5'-diphosphate:oxidized-thioredoxin (rxn30429_c), EC 1.17.4.1
   GDP + trdrd <=> H2O + dGDP + trdox  (cytosol)
   Genes: csh:Closa_1635 or slt:Slit_2631 or ddl:Desdi_0256 or saf:SULAZ_0115 or csh:Closa_1634

76. 2'-Deoxyadenosine 5'-diphosphate:oxidized-thioredoxin (rxn30428_c), EC 1.17.4.1
   ADP + trdrd <=> H2O + dADP + trdox  (cytosol)
   Genes: csh:Closa_1635 or slt:Slit_2631 or ddl:Desdi_0256 or saf:SULAZ_0115 or csh:Closa_1634

77. Atp:Damp Phosphotransferase (rxn32473_c), EC 2.7.4.11, 2.7.4.3
   ATP + H+ + dAMP <=> ADP + dADP  (cytosol)
   Genes: bprm:CL3_14380

78. 2'-Deoxyguanosine 5'-monophosphate phosphohydrolase (rxn32378_c), EC 3.1.3.5
   H2O + dGMP => Deoxyguanosine + Phosphate  (cytosol)
   Genes: bana:BARAN1_0251 or pswu:SY83_03090 or mln:A9174_09780 or gpa:GPA_27650 or csh:Closa_3590

79. Adenylokinase (rxn27685_c), EC 2.7.4.3
   ATP + AMP + H+ <=> 2 ADP  (cytosol)
   Genes: bprm:CL3_14380

80. 5-carboxyamino-1-(5-phospho-D-ribosyl)imidazole carboxymutase (rxn05115_c), EC 5.4.99.18
   5'-Phosphoribosyl-4-carboxy-5-aminoimidazole => 5-phosphoribosyl-5-carboxyaminoimidazole + H+  (cytosol)
   Genes: fma:FMG_0310 or cso:CLS_19450

81. ATP Pyrophosphatase (rxn33891_c), EC 3.6.1.8
   H2O + ATP => PPi + AMP + 2 H+  (cytosol)
   Genes: arf:AR1Y2_0359

82. Ureidoglycolase (rxn27429_c), EC 4.3.2.3
   Ureidoglycolate <=> Glyoxalate + Urea  (cytosol)
   Genes: ptp:RCA23_c06670

Genes: msl:Msil_1887, brc:BCCGELA001_31980, arp:NIES39_A07050, rga:RGR602_CH00817, rhl:LPU83_pLPU83d0820, lst:LSS_10438, ter:Tery_3412, pser:ABRG53_f005, arp:NIES39_E02730, reu:Reut_C6414, bof:FQV39_14950, dwd:DSCW_13720, lfs:HFV01_24045, emx:FKV68_12530, mets:DK389_24730, lbo:LBWT_16550, cap:CLDAP_05270, dba:Dbac_0632, csh:Closa_2371, lep:Lepto7376_4199, aba:Acid345_2395, lmay:DPV73_03925, chv:CHELV3228_0390, cbut:ATN24_03210, csci:HDCHBGLK_01950, aco:Amico_1834, bprs:CK3_06290, amo:Anamo_1434, ahy:AHML_12125, cso:CLS_13090, lacy:A4V08_15380, bprs:CK3_34760, syf:Synpcc7942_2454, carg:RSJ17_19175, cso:CLS_17020, ddf:DEFDS_0301, sbr:SY1_03580, tim:GMBLW1_08140, paln:B0W48_19440, kur:ASO14_290, aaxa:NCTC10138_00241, cki:Calkr_2296, grs:C7S20_02875, rub:GBA63_18945, arf:AR1Y2_0359, saf:SULAZ_1426, arf:AR1Y2_1817, mana:MAMMFC1_02834, cce:Ccel_0746, lacy:A4V08_01875, aco:Amico_1833, csh:Closa_3614, cbol:CGC65_24730, cbol:CGC65_28510, cso:CLS_17040, cso:CLS_19250, cso:CLS_13040, cso:CLS_19470, cso:CLS_02270, aac:Aaci_0066, cso:CLS_26860, bana:BARAN1_0251, pswu:SY83_03090, mln:A9174_09780, gpa:GPA_27650, csh:Closa_3590, hco:LOKO_01542, cso:CLS_22950, noa:BKM31_10935, brq:CIT40_27720, brk:CWS35_01960, pmob:HG718_01310, ksc:CD178_02331, cfm:BJL90_12025, ttm:Tthe_1587, bprm:CL3_11080, rgn:RGna_14235, fsy:FsymDg_3445, ccoh:SAMEA4530647_0482, hae:halTADL_2850, hao:PCC7418_2653, mik:FOE78_19025, cbol:CGC65_13335, cso:CLS_08240, tav:G4V39_10830, str:Sterm_2168, afn:Acfer_1369, tfr:BR63_00165, pfq:QQ39_12415, cso:CLS_28460, cso:CLS_04010, bpro:PMF13cell1_01493, ova:OBV_40530, tth:TT_C1859, ccel:CCDG5_0433, halu:HUG12_04625, cso:CLS_20760, kgy:EHF36_08190, cso:CLS_13130, mrb:Mrub_0201, pbq:C3V37_07720, cso:CLS_03150, mka:MK1600, lacy:A4V08_10805, dun:FDZ78_11350, bun:Bun01g_01770, cso:CLS_17210, bcn:Bcen_0541, cso:CLS_27960, cbe:Cbei_4080, tprf:A3L09_02280, cso:CLS_04310, csh:Closa_1635, slt:Slit_2631, ddl:Desdi_0256, saf:SULAZ_0115, csh:Closa_1634, bprm:CL3_14380, cso:CLS_20790, erm:EYR00_11420, clt:CM240_2724, cbol:CGC65_19325, fma:FMG_0310, cso:CLS_19450, ptp:RCA23_c06670, cso:CLS_19480, cso:CLS_28020, olo:ADJ70_08330